One subsystem of Campylobacter_jejuni_subsp._jejuni_84-25_SEED_model (yw595/SEED), a genome-scale metabolic model of Campylobacter jejuni subsp. jejuni: 3 reactions and 95 genes.

reaction | equation | compartment | EC | gene rule | PMID
Protein biosynthesis | → Protein biosynthesis | cytosol | - | peg.1334 and peg.1335 and peg.616 and peg.612 and peg.613 and peg.614 and peg.617 and peg.604 and peg.393 and peg.394 and peg.309 and peg.359 and peg.174 and peg.461 and peg.1688 and peg.547 and peg.749 and peg.1301 and peg.1215 and peg.608 and peg.192 and peg.460 and peg.1157 and peg.890 and peg.618 and peg.118 and peg.768 and peg.1544 and peg.752 and peg.1429 and peg.605 and peg.1729 and peg.231 and peg.173 and peg.161 and peg.1471 and peg.1 and peg.2 and peg.599 and peg.603 and peg.1638 and peg.1446 and peg.1322 and peg.1324 and peg.609 and peg.610 and peg.1689 and peg.512 and peg.606 and peg.615 and peg.611 and peg.1200 and peg.1702 and peg.1703 and peg.1704 and peg.1674 and peg.584 and peg.1056 and peg.574 and peg.164 and peg.863 and peg.864 and peg.472 and peg.607 and peg.727 and peg.1164 and peg.751 and peg.1522 and peg.1222 and peg.654 and peg.1708 and peg.1481 and peg.114 and peg.115 | -
DNA replication | → DNA replication | cytosol | - | peg.24 and peg.23 and peg.1502 and peg.1092 and peg.622 and peg.1238 and peg.1581 and peg.1366 and peg.688 and peg.1323 | -
RNA transcription | → RNA transcription | cytosol | - | (peg.1393 and peg.1700 and peg.1701 and peg.693 and peg.1472 and peg.691 and peg.1719 and peg.560 and peg.1430 and peg.750) or (peg.1393 and peg.1700 and peg.1701 and peg.75 and peg.1472 and peg.691 and peg.1719 and peg.560 and peg.1430 and peg.750) | -

Subsystem: Macromolecule biosynthesis